Path2Models BMID000000142648: Glycerophospholipid metabolism
Organism: Fibrobacter succinogenes (strain ATCC 19169 / S85)
13 reactions and 11 genes.
The model assigns no subsystems; reactions are grouped by the KEGG pathway of their KEGG reaction, so a group may be only a fragment of its pathway. Arrows are two-way because the pipeline did not curate directions.

- H(+) + CMP + 3-sn-phosphatidyl-L-serine ⇌ a CDP-diacylglycerol + L-serine in the intracellular. CDP-diacylglycerol:L-serine 3-phosphatidyltransferase (EC 2.7.8.8), encoded by FSU_0852.
- H(+) + diphosphate(3-) + a CDP-diacylglycerol ⇌ H(+) + a 1,2-diacylglycerol-3-phosphate + CTP(3-) in the intracellular. CTP:phosphatidate cytidyltransferase (EC 2.7.7.41), encoded by FSU_2355.
- a 1,2-diacylglycerol-3-phosphate + CoA ⇌ 1-acyl-sn-glycerol 3-phosphate + acyl-CoA in the intracellular. acyl-CoA:1-acyl-sn-glycerol-3-phosphate 2-O-acyltransferase (EC 2.3.1.51), encoded by FSU_0064 or FSU_1566.
- CoA + 1-acyl-sn-glycerol 3-phosphate ⇌ acyl-CoA + sn-glycerol 3-phosphate(2-) in the intracellular. acyl-CoA:sn-glycerol-3-phosphate 1-O-acyltransferase (EC 2.3.1.15), encoded by FSU_2538.
- H2O + sn-glycero-3-phosphoethanolamine zwitterion ⇌ H(+) + ethanolamine + sn-glycerol 3-phosphate(2-) in the intracellular. sn-Glycero-3-phosphoethanolamine glycerophosphohydrolase (EC 3.1.4.2, 3.1.4.46), encoded by FSU_1427.
- ethanolamine + 3-sn-phosphatidyl-L-serine ⇌ sn-glycero-3-phosphoethanolamine zwitterion + L-serine in the intracellular. L-1-phosphatidylethanolamine:L-serine phosphatidyltransferase (EC 2.7.8.29), encoded by FSU_1012.
- H(+) + 3-sn-phosphatidyl-L-serine ⇌ CO(2) + sn-glycero-3-phosphoethanolamine zwitterion in the intracellular. Phsophatidyl-L-serine carboxy-lyase (EC 4.1.1.65), encoded by FSU_1012.
- 2-acyl-sn-glycero-3-phosphoethanolamine + acyl-[acyl-carrier protein] ⇌ sn-glycero-3-phosphoethanolamine zwitterion + holo-[acyl-carrier protein] in the intracellular. 2-Acyl-sn-glycero-3-phosphoethanolamine O-acyltransferase (EC 2.3.1.40), encoded by FSU_0051.
- H(+) + NADH(2-) + glycerone phosphate ⇌ sn-glycerol 3-phosphate(2-) + NAD(+) in the intracellular. sn-Glycerol-3-phosphate:NAD+ 2-oxidoreductase (EC 1.1.1.261, 1.1.1.8, 1.1.1.94), encoded by FSU_2791.
- H(+) + NADPH + glycerone phosphate ⇌ NADP(+) + sn-glycerol 3-phosphate(2-) in the intracellular. sn-Glycerol-3-phosphate:NADP+ 2-oxidoreductase (EC 1.1.1.261, 1.1.1.94), encoded by FSU_2791.
- H2O + 3-(3-sn-phosphatidyl)-sn-glycerol 1-phosphate ⇌ sn-glycerol 3-phosphate(2-) + phosphate in the intracellular. Phosphatidylglycerophosphate phosphohydrolase (EC 3.1.3.27), encoded by FSU_0332.
- H2O + L-alpha-glycerophosphocholine ⇌ H(+) + sn-glycerol 3-phosphate(2-) + choline in the intracellular. sn-Glycero-3-phosphocholine glycerophosphohydrolase (EC 3.1.4.2, 3.1.4.46), encoded by FSU_1427.
- H(+) + CMP + 3-(3-sn-phosphatidyl)-sn-glycerol 1-phosphate ⇌ a CDP-diacylglycerol + sn-glycerol 3-phosphate(2-) in the intracellular. CDP-diacylglycerol:sn-glycerol-3-phosphate 3-phosphatidyltransferase (EC 2.7.8.5), encoded by FSU_2872.

Genes: FSU_0852, FSU_0064, FSU_1566, FSU_2538, FSU_1427, FSU_2791, FSU_0332, FSU_2355, FSU_1012, FSU_0051, FSU_2872